KBase model GCF_000214435.1: Oxidative Phosphorylation
Organism: Desulfotomaculum nigrificans CO-1-SRB
10 reactions and 17 genes.
The model file names no subsystems; reactions are grouped by the subsystem or pathway that their identifiers have in BiGG, VMH, KEGG or MetaCyc, so a group may be only a fragment of its pathway.

1. hydrogenase (ubiquinone-8: 2 protons) (rxn10118_c0), EC 1.18.99.1
   2 H+ [cytosol] + H2 [cytosol] + Ubiquinone-8 [cytosol] -> 2 H+ [extracellular space] + Ubiquinol-8 [cytosol]
   Genes: DESCA_RS10825

2. succinate dehyrdogenase (rxn10126_c0)
   FADH2 + Ubiquinone-8 -> FAD + H+ + Ubiquinol-8  (cytosol)
   Genes: DESCA_RS07225 and DESCA_RS07220

3. quinone reductase (rxn08976_c0), EC 1.6.5.2, 1.6.5.3
   NADH + H+ + 2-Demethylmenaquinone 8 -> NAD + 2-Demethylmenaquinol 8  (cytosol)
   Genes: DESCA_RS10950 and DESCA_RS13845

4. lactate oxidation (rxn08792_c0), EC 1.1.2.3
   L-Lactate + Ubiquinone-8 -> Pyruvate + Ubiquinol-8  (cytosol)
   Genes: DESCA_RS02855

5. formate dehydrogenase (quinone-8: 2 protons) (rxn10114_c0), EC 1.2.2.1
   Formate [cytosol] + 3 H+ [cytosol] + Ubiquinone-8 [cytosol] -> CO2 [cytosol] + 2 H+ [extracellular space] + Ubiquinol-8 [cytosol]
   Genes: DESCA_RS04930 and DESCA_RS10610 and DESCA_RS10615 and DESCA_RS10620 and DESCA_RS12565

6. NADH dehydrogenase (menaquinone-8 & 0 protons) (rxn08971_c0), EC 1.6.5.3
   NADH + H+ + Menaquinone 8 -> NAD + Menaquinol 8  (cytosol)
   Genes: DESCA_RS10950 and DESCA_RS13845

7. Nitrate reductase (Menaquinol-8) (rxn10121_c0)
   2 H+ [cytosol] + Nitrate [cytosol] + Menaquinol 8 [cytosol] <-> H2O [cytosol] + 2 H+ [extracellular space] + Nitrite [cytosol] + Menaquinone 8 [cytosol]
   Genes: DESCA_RS06200

8. glycerol-3-phosphate dehydrogenase (menaquinone-8) (rxn08557_c0), EC 1.1.99.5
   Glycerol-3-phosphate + Menaquinone 8 -> Glycerone-phosphate + Menaquinol 8  (cytosol)
   Genes: DESCA_RS12650 and DESCA_RS00680 and DESCA_RS00675 and DESCA_RS12645

9. cytochrome oxidase bd (menaquinol-8: 2 protons) (rxn10806_c0)
   0.5 O2 [cytosol] + 2 H+ [cytosol] + Menaquinol 8 [cytosol] -> H2O [cytosol] + 2 H+ [extracellular space] + Menaquinone 8 [cytosol]
   Genes: DESCA_RS10825 or DESCA_RS10820

10. L-Lactate dehydrogenase (menaquinone) (rxn08793_c0), EC 1.1.2.3
   L-Lactate + Menaquinone 8 -> Pyruvate + Menaquinol 8  (cytosol)
   Genes: DESCA_RS02855